722438.5 (emmamglass/PATHGENN): Arginine and proline metabolism
Organism: Mycoplasmoides pneumoniae FH
7 reactions and 6 genes.
The model file names no subsystems; reactions are grouped by the subsystem or pathway that their identifiers have in BiGG, VMH, KEGG or MetaCyc, so a group may be only a fragment of its pathway.
Gene identifiers with a prefix, such as tphg:FUT81_06700, appear to be sequence matches in KEGG and can belong to other species.

1. 1-pyrroline-5-carboxylate reductase, EC 1.5.1.2
   L-Proline + NADP <-> 1-Pyrroline-5-carboxylate + NADPH + 2 H+  (cytosol)
   Genes: tphg:FUT81_06700

2. 1-pyrroline-5-carboxylate reductase, EC 1.5.1.2
   NAD + L-Proline <-> NADH + 2 H+ + 1-Pyrroline-5-carboxylate  (cytosol)
   Genes: tphg:FUT81_06700

3. HPROa, EC 1.5.1.2
   trans-4-Hydroxy-L-proline + NAD <-> 3-Hydroxy-L-1-pyrroline-5-carboxylate + NADH + 2 H+  (cytosol)
   Genes: tphg:FUT81_06700

4. L-hydroxyproline dehydrogenase (NADP), EC 1.5.1.2
   NADP + trans-4-Hydroxy-L-proline <-> NADPH + 2 H+ + 3-Hydroxy-L-1-pyrroline-5-carboxylate  (cytosol)
   Genes: tphg:FUT81_06700

5. Carbamoyl-phosphate:L-ornithine carbamoyltransferase, EC 2.1.3.3
   Ornithine + Carbamoylphosphate -> Citrulline + Phosphate + H+  (cytosol)
   Genes: mpb:C985_01020

6. 4-Guanidinobutanamide amidohydrolase, EC 3.5.1.4
   4-Guanidinobutanamide + H2O -> 4-Guanidinobutanoate + NH3  (cytosol)
   Genes: lagg:B0E33_10030

7. ARGININE-DEIMINASE-RXN, EC 3.5.3.6
   L-Arginine + H2O -> NH3 + Citrulline  (cytosol)
   Genes: mpm:MPNA3040 or mpn:MPN560 or mfm:MfeM64YM_0523